sucrose degradation in Arabidopsis thaliana
Subsystem of ArabidopsisCoreModel (emilpaulitz/PCM), a genome-scale metabolic model of Arabidopsis thaliana. It holds 3 reactions and 9 genes.

- Uridine diphosphate + Sucrose <=> UDP-Glucose + D-Fructose in the cytosol. Suc synthase (EC 2.4.1.13), encoded by SUS1 [AT5G20830] or SUS2 [AT5G49190] or SUS4 [AT3G43190].
- ATP + D-Fructose => ADP + H+ + D-Fructose 6-phosphate in the cytosol. Fructokinase (EC 2.7.1.4), encoded by FLN1 [AT3G54090] or HXK2 [AT2G19860] or AT2G31390 or AT3G59480.
- H2O + Sucrose => D-Glucose + D-Fructose in the cytosol. Fructofuranosidase (EC 3.2.1.26), encoded by CINV1 [AT1G35580] or CINV2 [AT4G09510].

Genes: SUS1, SUS2, SUS4, CINV1, CINV2, FLN1, HXK2, AT2G31390, AT3G59480